blankName (saracardoso/Metabolic_Models): Fatty acid oxidation (part 1 of 3)
Organism: Homo sapiens
455 reactions and 65 genes.

1. Transport into the Mitochondria (Carnitine) (MAR00064)
   ocosatetraenoylcarnitine [cytosol] -> ocosatetraenoylcarnitine [mitochondria]
   Genes: SLC25A20 Closed in the default model.

2. Aldehyde Dehydrogenase (Pristanal, NAD) (MAR00067)
   H2O + NAD+ + 2(S)-pristanal -> 2 H+ + NADH + pristanic acid  (cytosol)
   Genes: ALDH3A2
   Evidence: PMID 11591435, 8528251

3. Fatty-Acid- Coenzyme A Ligase (MAR00739), EC 6.2.1.3
   ATP + CoA + pristanic acid -> AMP + PPi + Pristanoyl Coenzyme A  (cytosol)
   Genes: SLC27A2
   Evidence: PMID 11591435

4. Transport into the Mitochondria (Carnitine) (MAR00076)
   eicosanoylcarnitine [cytosol] -> eicosanoylcarnitine [mitochondria]
   Genes: SLC25A20 Closed in the default model.

5. C160 Transport into the Mitochondria (MAR00102)
   L-palmitoylcarnitine [cytosol] -> L-palmitoylcarnitine [mitochondria]
   Genes: SLC25A20
   Evidence: PMID 14598172 Closed in the default model.

6. C161 Transport into the Mitochondria (MAR00106), EC 2.3.1.21
   palmitoleoyl-carnitine [cytosol] -> palmitoleoyl-carnitine [mitochondria]
   Genes: SLC25A20 Closed in the default model.

7. C180 Transport into the Mitochondria (MAR00107)
   stearoylcarnitine [cytosol] -> stearoylcarnitine [mitochondria]
   Genes: SLC25A20
   Evidence: PMID 14598172 Closed in the default model.

8. Arachidonic Acid Transport into the Mitochondria (MAR00111)
   arachidonyl-carnitine [cytosol] -> arachidonyl-carnitine [mitochondria]
   Genes: SLC25A20
   Evidence: PMID 14598172 Closed in the default model.

9. C226 Transport into the Mitochondria (MAR00112)
   docosahexaenoylcarnitine [cytosol] -> docosahexaenoylcarnitine [mitochondria]
   Evidence: PMID 14598172 Closed in the default model.

10. Transport into the Mitochondria (Carnitine) (MAR00128)
   (7Z,10Z,13Z,16Z,19Z)-docosapentaenoylcarnitine [cytosol] -> (7Z,10Z,13Z,16Z,19Z)-docosapentaenoylcarnitine [mitochondria]
   Genes: SLC25A20 Closed in the default model.

11. Transport into the Mitochondria (Carnitine) (MAR00143), EC 3.5.4.12
   (4Z,7Z,10Z,13Z,16Z)-docosapentaenoylcarnitine [cytosol] -> (4Z,7Z,10Z,13Z,16Z)-docosapentaenoylcarnitine [mitochondria]
   Genes: SLC25A20 Closed in the default model.

12. Transport into the Mitochondria (Carnitine) (MAR00252)
   eicosatrienoylcarnitine [cytosol] -> eicosatrienoylcarnitine [mitochondria]
   Genes: SLC25A20 Closed in the default model.

13. Transport of 2, 6 Dimethylheptanoyl Carnitine, Mitochondrial (MAR00286), EC 2.5.1.1
   2,6-dimethylheptanoyl-carnitine [cytosol] -> 2,6-dimethylheptanoyl-carnitine [mitochondria] Closed in the default model.

14. 4, 8 Dimethylnonanoyl Carnitine Transport, Mitochondrial (MAR00315), EC 2.3.1.21
   4,8-dimethylnonanoylcarnitine [cytosol] -> 4,8-dimethylnonanoylcarnitine [mitochondria]
   Evidence: PMID 9299016, 9819701 Closed in the default model.

15. Transport of 8Z,11Z,14Z,17Z-Eicosatetraenoylcarnitine, Mitochondrial (MAR00451)
   (8Z,11Z,14Z,17Z)-eicosatetraenoylcarnitine [cytosol] -> (8Z,11Z,14Z,17Z)-eicosatetraenoylcarnitine [mitochondria]
   Genes: SLC25A20 Closed in the default model.

16. Fatty-Acid- Coenzyme A Ligase (MAR00737), EC 6.2.1.3
   ATP + CoA + elaidate <-> (2E)-octadecenoyl-CoA + AMP + PPi  (cytosol)
   Genes: ACSL1
   Evidence: PMID 15292367

17. Carnitine O-Palmitoyltransferase (MAR00452), EC 2.3.1.21
   (2E)-octadecenoyl-CoA + L-carnitine -> (9E)-octadecenoylcarnitine + CoA  (cytosol)
   Genes: CPT1A or CPT1C or CPT1B Closed in the default model.

18. Transport of (9E)-Octadecenoylcarnitine, Mitochondrial (MAR00465), EC 2.3.1.21
   (9E)-octadecenoylcarnitine [cytosol] -> (9E)-octadecenoylcarnitine [mitochondria]
   Genes: SLC25A20 Closed in the default model.

19. Carnitine Transferase (MAR00455), EC 2.6.1.1
   (9E)-octadecenoylcarnitine + CoA -> (2E)-octadecenoyl-CoA + L-carnitine  (mitochondria)
   Genes: CPT2 Closed in the default model.

20. Beta Oxidation Fatty Acid (MAR00778), EC 4.2.1.74
   (2E)-octadecenoyl-CoA + 5 CoA + 4 FAD + 5 H2O + 5 NAD+ -> 5 acetyl-CoA + 4 FADH2 + 5 H+ + 5 NADH + octanoyl-CoA  (mitochondria)
   Genes: ACADM or ACADS

21. Acetyl Coenzyme A C-Acyltransferase (MAR03381), EC 2.3.1.16
   CoA + 3-Oxo-Cis-8-Tetradecenoyl Coenzyme A <-> acetyl-CoA + Cis-6-Dodecenoyl Coenzyme A  (mitochondria)
   Genes: HADHA or HADHB or ACAA2
   Evidence: PMID 10407780, 7775433

22. Acyl Coenzyme A Oxidase (MAR03997), EC 1.3.3.6
   O2 + Cis-6-Dodecenoyl Coenzyme A -> H2O2 + trans,cis-lauro-2,6-dienoyl-CoA  (mitochondria)
   Genes: ACOX1
   Evidence: PMID 11356164, 7775433

23. Beta Oxidation of Med/Long Chain Fatty Acid (MAR01009), EC 1.3.99.3
   3 CoA + 3 FAD + 3 H2O + 3 NAD+ + octanoyl-CoA -> 4 acetyl-CoA + 3 FADH2 + 3 H+ + 3 NADH  (mitochondria)
   Genes: ACADM or ACADS
   Evidence: PMID 2565344, 3035565

24. Trans-Oct-2-Enoyl Coenzyme A Reductase (MAR02148), EC 1.3.1.38
   NADP+ + octanoyl-CoA -> (2E)-octenoyl-CoA + H+ + NADPH  (mitochondria)
   Genes: PECR or MECR
   Evidence: PMID 12654921 Closed in the default model.

25. Acyl-CoA Oxidase (MAR02369), EC 1.3.3.6
   octanoyl-CoA + ubiquinone -> (2E)-octenoyl-CoA + ubiquinol  (mitochondria)
   Genes: ACOX3 or ACOX1
   Evidence: PMID 17603022, 1774065, 3597357, 6240978, 7876265

26. Fatty Acid Beta Oxidation (C8->C6), Mitochondrial (MAR06329)
   CoA + FAD + H2O + NAD+ + octanoyl-CoA -> acetyl-CoA + FADH2 + H+ + hexanoyl-CoA + NADH  (mitochondria)
   Genes: ACADM and ECHS1 and HADH and ACAA2
   Evidence: PMID 20195903, 20490924, 17143551 Closed in the default model.

27. Acyl-CoA Oxidase (MAR02372), EC 1.3.3.6
   hexanoyl-CoA + ubiquinone -> (2E)-hexenoyl-CoA + ubiquinol  (mitochondria)
   Genes: ACOX3 or ACOX1
   Evidence: PMID 17603022, 1774065, 3597357, 6240978, 7876265

28. Trans-Hex-2-Enoyl Coenzyme A Reductase (MAR02207), EC 1.3.1.38
   (2E)-hexenoyl-CoA + H+ + NADPH -> hexanoyl-CoA + NADP+  (mitochondria)
   Genes: PECR or MECR
   Evidence: PMID 12654921 Closed in the default model.

29. Fatty Acid Beta Oxidation (C6->C4), Mitochondrial (MAR06283)
   CoA + FAD + H2O + hexanoyl-CoA + NAD+ -> acetyl-CoA + butyryl-CoA + FADH2 + H+ + NADH  (mitochondria)
   Genes: ACADM and ECHS1 and HADH and ACAA2
   Evidence: PMID 20195903, 20490924, 17143551 Closed in the default model.

30. Fatty Acid Beta Oxidation (C4->C2), Mitochondrial (MAR05449)
   butyryl-CoA + CoA + FAD + H2O + NAD+ -> 2 acetyl-CoA + FADH2 + H+ + NADH  (mitochondria)
   Genes: ACADS and ECHS1 and HADH and ACAA2
   Evidence: PMID 20195903, 20490924, 17143551

31. Acyl-Coenzyme A Hydrolase, Mitochondrial (MAR10374)
   H2O + hexanoyl-CoA -> CoA + H+ + Hexanoate (N-C6:0)  (mitochondria) Closed in the default model.

32. Fatty Acid Beta Oxidation (C6:1->C4:0), Mitochondrial (MAR06279)
   (2E)-hexenoyl-CoA + CoA + H2O + NAD+ -> acetyl-CoA + butyryl-CoA + H+ + NADH  (mitochondria)
   Genes: ECHS1 and HADH and ACAA2
   Evidence: PMID 20195903, 20490924, 17143551

33. C161 Transport into the Mitochondria (MAR00104), EC 2.3.1.21
   CoA + hexadecenoylcarnitine(9) <-> (2E)-hexadecenoyl-CoA + L-carnitine  (mitochondria)
   Genes: CPT2

34. Beta Oxidation Fatty Acid (MAR00764), EC 4.2.1.74
   (2E)-hexadecenoyl-CoA + 4 CoA + 3 FAD + 4 H2O + 4 NAD+ -> 4 acetyl-CoA + 3 FADH2 + 4 H+ + 4 NADH + octanoyl-CoA  (mitochondria)
   Genes: ACADM or ACADS

35. Transport of Octadecenoyl Coenzyme A into Mitochondrial Matrix (MAR00109), EC 2.3.1.21
   CoA + octadecenoylcarnitine(5) <-> L-carnitine + oleoyl-CoA  (mitochondria)
   Genes: CPT2
   Evidence: PMID 1528846, 1988962

36. Active Transport (MAR02340)
   L-carnitine [mitochondria] + propanoyl-CoA [cytosol] -> L-carnitine [cytosol] + propanoyl-CoA [mitochondria]
   Evidence: PMID 12133002, 4475632, 5810070 Closed in the default model.

37. Carnitine O-Palmitoyltransferase (MAR00103), EC 2.3.1.21
   L-carnitine + (2E)-hexadecenoyl-CoA -> CoA + hexadecenoylcarnitine(9)  (cytosol)
   Genes: CPT1A or CPT1C or CPT1B Closed in the default model.

38. C161 Transport into the Mitochondria (MAR00105), EC 2.3.1.21
   hexadecenoylcarnitine(9) [cytosol] -> hexadecenoylcarnitine(9) [mitochondria]
   Genes: SLC25A20 Closed in the default model.

39. Transport of Octadecenoyl Coenzyme A into Mitochondrial Matrix (MAR00108), EC 2.3.1.21
   L-carnitine + oleoyl-CoA -> CoA + octadecenoylcarnitine(5)  (cytosol)
   Genes: CPT1A or CPT1C or CPT1B
   Evidence: PMID 1988962 Closed in the default model.

40. C181 Transport into the Mitochondria (MAR00110), EC 2.3.1.21
   octadecenoylcarnitine(5) [cytosol] -> octadecenoylcarnitine(5) [mitochondria]
   Genes: SLC25A20
   Evidence: PMID 14598172 Closed in the default model.

41. Carnitine Octadecenoyl Transferase (MAR11310)
   CoA + octadecenoylcarnitine(5) -> L-carnitine + oleoyl-CoA  (cytosol)
   Evidence: PMID 21749716 Closed in the default model.

42. Carnitine O-Palmitoyltransferase (MAR01488), EC 2.3.1.21
   L-carnitine + linolenoyl-CoA -> CoA + Alpha-Linolenyl Carnitine  (cytosol)
   Genes: CPT1A or CPT1C or CPT1B Closed in the default model.

43. Transport into the Mitochondria (Carnitine) (MAR01491)
   Alpha-Linolenyl Carnitine [cytosol] -> Alpha-Linolenyl Carnitine [mitochondria]
   Genes: SLC25A20 Closed in the default model.

44. Carnitine Transferase (MAR01489)
   CoA + Alpha-Linolenyl Carnitine -> L-carnitine + linolenoyl-CoA  (mitochondria)
   Genes: CPT2 Closed in the default model.

45. Transport of 11-Octadecenoyl Carnitine into the Mitochondrial Matrix (MAR06600)
   CoA + 11-Octadecenoyl Carnitine <-> L-carnitine + 11-Octadecenoyl Coenzyme A  (mitochondria)
   Genes: CPT2

46. Beta Oxidation Fatty Acid (MAR00780), EC 4.2.1.74
   5 CoA + 4 FAD + 5 H2O + 5 NAD+ + 11-Octadecenoyl Coenzyme A -> 5 acetyl-CoA + 4 FADH2 + 5 H+ + 5 NADH + octanoyl-CoA  (mitochondria)
   Genes: ACADM or ACADS

47. Fatty Acid Beta Oxidation (C18:1->C16:1), Mitochondrial (MAR05345)
   CoA + FAD + H2O + NAD+ + 11-Octadecenoyl Coenzyme A -> acetyl-CoA + FADH2 + H+ + NADH + palmitoleoyl-CoA  (mitochondria)
   Genes: ACADVL and HADHA and HADHB
   Evidence: PMID 20195903, 20490924, 17143551

48. Beta Oxidation Fatty Acid (MAR00772), EC 4.2.1.74
   4 CoA + 3 FAD + 4 H2O + 4 NAD+ + palmitoleoyl-CoA -> 4 acetyl-CoA + 3 FADH2 + 4 H+ + 4 NADH + octanoyl-CoA  (mitochondria)
   Genes: ACADM or ACADS

49. Fatty Acid Beta Oxidation (C16:1->C14:1), Mitochondrial (MAR05188)
   CoA + FAD + H2O + NAD+ + palmitoleoyl-CoA -> acetyl-CoA + FADH2 + H+ + NADH + 7-Tetradecenoyl Coenzyme A  (mitochondria)
   Genes: ACADVL and HADHA and HADHB
   Evidence: PMID 20195903, 20490924, 17143551

50. Fatty Acid Beta Oxidation (C14:1->C12:1), Mitochondrial (MAR05111)
   CoA + FAD + H2O + NAD+ + 7-Tetradecenoyl Coenzyme A -> acetyl-CoA + FADH2 + H+ + NADH + 5-Dodecenoyl Coenzyme A  (mitochondria)
   Genes: ACADVL and HADHA and HADHB
   Evidence: PMID 20195903, 20490924, 17143551

51. Fatty Acid Beta Oxidation (C12:1->C10:1), Mitochondrial (MAR05044)
   CoA + FAD + H2O + NAD+ + 5-Dodecenoyl Coenzyme A -> acetyl-CoA + FADH2 + H+ + NADH + trans-3-decenoyl-CoA  (mitochondria)
   Genes: ACADM and ECHS1 and HADH and ACAA2
   Evidence: PMID 20195903, 20490924, 17143551

52. Fatty Acid Beta Oxidation (C14:1->C14:1Oh), Mitochondrial (MAR05120)
   FAD + H2O + 7-Tetradecenoyl Coenzyme A -> FADH2 + 3-Hydroxy Tetradecenoyl-7 Coenzyme A  (mitochondria)
   Genes: ACADVL and HADHA
   Evidence: PMID 21281499

53. Transport of 3-Hydroxytetradecenoyl Coenzyme A from Mitochondria into Cytosol (MAR04566)
   3-Hydroxy Tetradecenoyl-7 Coenzyme A [mitochondria] <-> 3-Hydroxy Tetradecenoyl-7 Coenzyme A [cytosol]
   Genes: DBI
   Evidence: PMID 20511713, 11859412, 16908521, 8001684

54. Production of 3-Hydroxytetradecenoyl Carnitine (MAR04571)
   L-carnitine + 3-Hydroxy Tetradecenoyl-7 Coenzyme A <-> CoA + 3-Hydroxy Tetradecenoyl-7-Carnitine  (cytosol)
   Genes: CPT1A or CPT1C or CPT1B
   Evidence: PMID 21281499

55. Excretion of 3-Hydroxy Tetradecenoyl-7-Carnitine (MAR04576)
   3-Hydroxy Tetradecenoyl-7-Carnitine [cytosol] -> 3-Hydroxy Tetradecenoyl-7-Carnitine [extracellular]
   Evidence: PMID 21281499 Closed in the default model.

56. Production of 3-Hydroxyhexadecenoylcoa (MAR05190)
   FAD + H2O + palmitoleoyl-CoA -> FADH2 + 3-Hydroxyhexadecenoyl Coenzyme A  (mitochondria)
   Genes: ACADVL and HADHA
   Evidence: PMID 9510849, 10657369

57. Transport of 3-Hydroxyhexadecenoylcoa from Mitochondria into the Cytosol (MAR06493)
   3-Hydroxyhexadecenoyl Coenzyme A [mitochondria] <-> 3-Hydroxyhexadecenoyl Coenzyme A [cytosol]
   Genes: DBI
   Evidence: PMID 20511713, 11859412, 16908521, 8001684

58. Production of 3-Hydroxyhexadecenoylcarnitine (MAR04613)
   L-carnitine + 3-Hydroxyhexadecenoyl Coenzyme A <-> CoA + 3-Hydroxyhexadecenoylcarnitine  (cytosol)
   Genes: CPT1A or CPT1C or CPT1B
   Evidence: PMID 15794660

59. Transport of 3-Hydroxyhexadecenoyl Carnitine into Extra Cellular Space (MAR06494)
   3-Hydroxyhexadecenoylcarnitine [cytosol] -> 3-Hydroxyhexadecenoylcarnitine [extracellular]
   Evidence: PMID 19720082 Closed in the default model.

60. Beta Oxidation of Fatty Acid (MAR00789), EC 4.2.1.74
   5 CoA + 2 FAD + 5 H2O + linolenoyl-CoA + 5 NAD+ -> 5 acetyl-CoA + 2 FADH2 + 5 H+ + 5 NADH + octanoyl-CoA  (mitochondria)
   Genes: ACADM or ACADS

61. Fatty Acid Beta Oxidation (C18:3->C16:3), Mitochondrial (MAR05359)
   CoA + FAD + H2O + linolenoyl-CoA + NAD+ -> acetyl-CoA + FADH2 + H+ + NADH + 7,10,13-Hexadecatrienoyl Coenzyme A  (mitochondria)
   Genes: ACADVL and HADHA and HADHB
   Evidence: PMID 20195903, 20490924, 17143551

62. Fatty Acid Beta Oxidation (C16:3->C14:3), Mitochondrial (MAR05194)
   CoA + FAD + H2O + NAD+ + 7,10,13-Hexadecatrienoyl Coenzyme A -> acetyl-CoA + FADH2 + H+ + NADH + 5,8,11-Tetradecatrienoyl Coenzyme A  (mitochondria)
   Genes: ACADVL and HADHA and HADHB
   Evidence: PMID 20195903, 20490924, 17143551

63. Fatty Acid Beta Oxidation (C14:3->C12:3), Mitochondrial (MAR05177)
   CoA + FAD + H2O + NAD+ + 5,8,11-Tetradecatrienoyl Coenzyme A -> acetyl-CoA + FADH2 + H+ + NADH + 3,6,9-Dodecatrienoyl Coenzyme A  (mitochondria)
   Genes: ACADVL and HADHA and HADHB
   Evidence: PMID 20195903, 20490924, 17143551

64. Isomerization (C12:3), Mitochondrial (MAR05090)
   3,6,9-Dodecatrienoyl Coenzyme A -> 2,6,9-Dodecatrienoyl Coenzyme A  (mitochondria)
   Genes: ECI1
   Evidence: PMID 15351645

65. Fatty Acid Beta Oxidation (C12:3->C10:2), Mitochondrial (MAR05083)
   CoA + H2O + NAD+ + 2,6,9-Dodecatrienoyl Coenzyme A -> acetyl-CoA + H+ + NADH + 4,7-Decadienoyl Coenzyme A  (mitochondria)
   Genes: ECHS1 and HADH and ACAA2
   Evidence: PMID 20195903, 20490924, 17143551

66. Fatty Acid Beta Oxidation (C10:2->C10:3), Mitochondrial (MAR04978)
   FAD + 4,7-Decadienoyl Coenzyme A -> FADH2 + 2,4,7-Decatrienoyl Coenzyme A  (mitochondria)
   Genes: ACADM
   Evidence: PMID 15337167

67. Fatty Acid Beta Oxidation (C10:3->C10:2), Mitochondrial (MAR05001)
   H+ + NADPH + 2,4,7-Decatrienoyl Coenzyme A -> NADP+ + 3,7-Decadienoyl Coenzyme A  (mitochondria)
   Genes: DECR1
   Evidence: PMID 7818482

68. Isomerization (C10:2), Mitochondrial (MAR04988)
   3,7-Decadienoyl Coenzyme A -> 2,7-Decadienoyl Coenzyme A  (mitochondria)
   Genes: ECI1
   Evidence: PMID 15351645

69. Fatty Acid Beta Oxidation (C10:2->C8:1), Mitochondrial (MAR04984)
   CoA + H2O + NAD+ + 2,7-Decadienoyl Coenzyme A -> acetyl-CoA + H+ + NADH + 5-Octenoyl Coenzyme A  (mitochondria)
   Genes: ECHS1 and HADH and ACAA2
   Evidence: PMID 20195903, 20490924, 17143551

70. Fatty Acid Beta Oxidation (C8:1->C6:1), Mitochondrial (MAR06320)
   CoA + FAD + H2O + NAD+ + 5-Octenoyl Coenzyme A -> acetyl-CoA + FADH2 + H+ + NADH + 3-Hexenoyl Coenzyme A  (mitochondria)
   Genes: ACADM and ECHS1 and HADH and ACAA2
   Evidence: PMID 20195903, 20490924, 17143551

71. Isomerization (C6:1), Mitochondrial (MAR06281)
   3-Hexenoyl Coenzyme A -> (2E)-hexenoyl-CoA  (mitochondria)
   Genes: ECI1
   Evidence: PMID 15351645

72. Hydrolysis of 7, 10, 13-Hexadecatrienoylcoa to 7, 10, 13-Hexadecatrienoic Acid (MAR11740), EC 3.1.2.2
   H2O + 7,10,13-Hexadecatrienoyl Coenzyme A -> CoA + H+ + (Z,Z,Z)-7,10,13-Hexadecatrienoic Acid  (mitochondria)
   Genes: ACOT7 or ACOT8 or ACOT13 or ACOT2
   Evidence: PMID 11755680 Closed in the default model.

73. Production of Decanoylcarnitine (MAR04457)
   decanoyl-CoA + L-carnitine <-> CoA + Decanoyl Carnitine  (cytosol)
   Genes: CPT1A or CPT1C or CPT1B
   Evidence: PMID 18767270, 18075239

74. Transport of Decanoyl Carnitine into Extra Cellular Space (MAR04478)
   Decanoyl Carnitine [cytosol] -> Decanoyl Carnitine [extracellular]
   Evidence: PMID 19720082 Closed in the default model.

75. Production of Sebacoylcarnitine (MAR04491)
   L-carnitine + Sebacoyl Coenzyme A -> CoA + Sebacoyl Carnitine  (cytosol)
   Genes: CPT1A or CPT1C or CPT1B
   Evidence: PMID 20173117 Closed in the default model.

76. Transport of Sebacoyl Carnitine into Cytosol (MAR04479)
   Sebacoyl Carnitine [peroxisome] <-> Sebacoyl Carnitine [cytosol]
   Genes: SLC25A20
   Evidence: PMID 18264800

77. Transport of Sebacoyl Carnitine into Extra Cellular Space (MAR04502)
   Sebacoyl Carnitine [cytosol] -> Sebacoyl Carnitine [extracellular]
   Evidence: PMID 6959231, 3119938 Closed in the default model.

78. Production of 3-Ohdecanoylcarnitinec (MAR04504)
   L-carnitine + (S)-hydroxydecanoyl-CoA <-> CoA + 3-Hydroxydecanoylcarnitine  (cytosol)
   Genes: CPT1A or CPT1C or CPT1B
   Evidence: PMID 10657396, 15794660

79. Transport of 3-Hydroxydecanoyl Carnitine into Extra Cellular Space (MAR04800)
   3-Hydroxydecanoylcarnitine [cytosol] -> 3-Hydroxydecanoylcarnitine [extracellular]
   Evidence: PMID 19720082 Closed in the default model.

80. Production of Dodecanoylcarnitine (MAR04506)
   lauroyl-CoA + L-carnitine -> CoA + Lauroyl Carnitine  (cytosol)
   Genes: CPT1A or CPT1C or CPT1B
   Evidence: PMID 12828998, 9498103, 3955080 Closed in the default model.

81. Transport of Lauroyl Carnitine into Extra Cellular Space (MAR04795)
   Lauroyl Carnitine [cytosol] -> Lauroyl Carnitine [extracellular]
   Evidence: PMID 21463612, 12828998, 9498103, 20026021 Closed in the default model.

82. Production of 3-Ohdodecanoylcarnitinec (MAR04522)
   L-carnitine + (S)-3-hydroxydodecanoyl-CoA <-> CoA + 3-Hydroxydodecanoylcarnitine  (cytosol)
   Genes: CPT1A or CPT1C or CPT1B
   Evidence: PMID 10657396, 15794660

83. Transport of 3-Hydroxydodecanoyl Carnitine into Extra Cellular Space (MAR04794)
   3-Hydroxydodecanoylcarnitine [cytosol] -> 3-Hydroxydodecanoylcarnitine [extracellular]
   Evidence: PMID 15535801 Closed in the default model.

84. Production of Myristoylcarnitine (MAR04562)
   L-carnitine + myristoyl-CoA <-> CoA + tetradecanoylcarnitine  (cytosol)
   Genes: CPT1A or CPT1C or CPT1B
   Evidence: PMID 19137688, 15653102, 12403251

85. Production of Tetradecadienoylcarnitine (MAR04581)
   L-carnitine + Tetradecadienoyl Coenzyme A -> CoA + Tetradecadienoyl Carnitine  (cytosol)
   Genes: CPT1A or CPT1C or CPT1B
   Evidence: PMID 11433098 Closed in the default model.

86. Transport of Tetradecadienoyl Carnitine into Extra Cellular Space (MAR06856)
   Tetradecadienoyl Carnitine [cytosol] -> Tetradecadienoyl Carnitine [extracellular]
   Evidence: PMID 19720082 Closed in the default model.

87. Production of 3-Hydroxytetradeca Dienoyl Carnitine (MAR04598)
   L-carnitine + 3-Hydroxy Trans5,8Tetradecadienoyl Coenzyme A <-> CoA + 3-Hydroxy Trans5,8Tetradecadienoyl Carnitine  (cytosol)
   Genes: CPT1A or CPT1C or CPT1B
   Evidence: PMID 21281499

88. Excretion of 3-Hydroxy Trans5,8Tetradecadienoyl Carnitine (MAR04609)
   3-Hydroxy Trans5,8Tetradecadienoyl Carnitine [cytosol] -> 3-Hydroxy Trans5,8Tetradecadienoyl Carnitine [extracellular]
   Evidence: PMID 21281499 Closed in the default model.

89. Production of 3-Hydroxytetradecanoylcarnitine (MAR04610)
   L-carnitine + (S)-3-hydroxytetradecanoyl-CoA <-> CoA + 3-Hydroxy-Tetradecanoyl Carnitine  (cytosol)
   Genes: CPT1A or CPT1C or CPT1B
   Evidence: PMID 15896654

90. Transport of 3-Hydroxy-Tetradecanoyl Carnitine into Extra Cellular Space (MAR06590)
   3-Hydroxy-Tetradecanoyl Carnitine [cytosol] -> 3-Hydroxy-Tetradecanoyl Carnitine [extracellular]
   Evidence: PMID 20583174 Closed in the default model.

91. Production of 3-Hydroxy Hexadecadienoyl Carnitine (MAR04620)
   L-carnitine + 3-Hydroxy Trans7,10-Hexadecadienoyl Coenzyme A <-> CoA + 3-Hydroxy Trans7,10-Hexadecadienoyl Carnitine  (cytosol)
   Genes: CPT1A or CPT1C or CPT1B
   Evidence: PMID 21281499

92. Excretion of 3-Hydroxy Trans7,10-Hexadecadienoyl Carnitine (MAR04622)
   3-Hydroxy Trans7,10-Hexadecadienoyl Carnitine [cytosol] -> 3-Hydroxy Trans7,10-Hexadecadienoyl Carnitine [extracellular]
   Evidence: PMID 21281499 Closed in the default model.

93. Production of Hexadecanedioylcarnitine (MAR04624)
   L-carnitine + Hexadecanedioyl Coenzyme A <-> CoA + Hexadecanedioic Acid Mono-L-Carnitine Ester  (cytosol)
   Genes: CPT1A or CPT1C or CPT1B
   Evidence: PMID 20173117

94. Transport of Hexadecanedioic Acid Mono-L-Carnitine Ester into Extra Cellular Space (MAR04626)
   Hexadecanedioic Acid Mono-L-Carnitine Ester [cytosol] -> Hexadecanedioic Acid Mono-L-Carnitine Ester [extracellular]
   Evidence: PMID 2064600 Closed in the default model.

95. Production of 3-Hydroxyhexadecanoylcarnitinec (MAR04634)
   L-carnitine + 3-Hydroxyhexadecanoyl Coenzyme A <-> CoA + 3-Hydroxyhexadecanoylcarnitine  (cytosol)
   Genes: CPT1A or CPT1C or CPT1B
   Evidence: PMID 15794660

96. Transport of 3-Hydroxyhexadecanoyl Carnitine into Extra Cellular Space (MAR06497)
   3-Hydroxyhexadecanoylcarnitine [cytosol] -> 3-Hydroxyhexadecanoylcarnitine [extracellular]
   Evidence: PMID 19720082 Closed in the default model.

97. Production of 3-Hydroxyoctadecadienoylcarnitine (MAR04638)
   L-carnitine + 3-Hydroxyoctadecadienoyl Coenzyme A <-> CoA + 3-Hydroxyoctadecadienoylcarnitine  (cytosol)
   Genes: CPT1A or CPT1C or CPT1B
   Evidence: PMID 15794660

98. Transport of 3-Hydroxyoctadecadienoyl Carnitine into Extra Cellular Space (MAR06541)
   3-Hydroxyoctadecadienoylcarnitine [cytosol] -> 3-Hydroxyoctadecadienoylcarnitine [extracellular] Closed in the default model.

99. Production of 3-Hydroxyoctadecanoylcarnitine (MAR04639)
   L-carnitine + (S)-3-Hydroxyoctadecanoyl Coenzyme A <-> CoA + 3-Hydroxyoctadecanoyl Carnitine  (cytosol)
   Genes: CPT1A or CPT1C or CPT1B
   Evidence: PMID 7977144

100. Transport of 3-Hydroxyoctadecanoyl Carnitine into Extra Cellular Space (MAR06582)
   3-Hydroxyoctadecanoyl Carnitine [cytosol] -> 3-Hydroxyoctadecanoyl Carnitine [extracellular]
   Evidence: PMID 19720082 Closed in the default model.

101. Production of 3-Hydroxybytyryl Carnitinec (MAR04671)
   L-carnitine + (R)-3-hydroxybutanoyl-CoA <-> CoA + 3-Hydroxy Butyryl Carnitine  (cytosol)
   Genes: CPT1A or CPT1C or CPT1B
   Evidence: PMID 17442642

102. Transport of 3-Hydroxy Butyryl Carnitine into Extra Cellular Space (MAR04455)
   3-Hydroxy Butyryl Carnitine [cytosol] -> 3-Hydroxy Butyryl Carnitine [extracellular]
   Evidence: PMID 20157782, 17347912, 11489939 Closed in the default model.

103. Production of Isovalerylcarnitine (MAR04707)
   L-carnitine + isovaleryl-CoA <-> CoA + Isovaleryl Carnitine  (cytosol)
   Genes: CPT1A or CPT1C or CPT1B
   Evidence: PMID 20807522, 20591710

104. Transport of Isovaleryl Carnitine into the Extra Cellular Space (MAR06594)
   Isovaleryl Carnitine [cytosol] -> Isovaleryl Carnitine [extracellular]
   Evidence: PMID 19720082 Closed in the default model.

105. Production of Tiglylcarnitine (MAR04711)
   L-carnitine + tiglyl-CoA <-> CoA + Tiglyl Carnitine  (cytosol)
   Genes: CPT1A or CPT1C or CPT1B
   Evidence: PMID 8930414, 14518824

106. Transport of Tiglyl Carnitine into the Extra Cellular Fluid (MAR06858)
   Tiglyl Carnitine [cytosol] -> Tiglyl Carnitine [extracellular]
   Evidence: PMID 20157782

107. Production of Hexanoylcarnitine (MAR04719)
   hexanoyl-CoA + L-carnitine <-> CoA + Hexanoyl Carnitine  (cytosol)
   Genes: CPT1A or CPT1C or CPT1B
   Evidence: PMID 8214594, 8496747, 8491807

108. Transport of Hexanoyl Carnitine into the Extra Cellular Fluid (MAR04724)
   Hexanoyl Carnitine [cytosol] -> Hexanoyl Carnitine [extracellular]
   Evidence: PMID 19720082 Closed in the default model.

109. Production of Adipoylcarnitine (MAR04745)
   L-carnitine + Adipoyl Coenzyme A -> CoA + Adipoyl Carnitine  (cytosol)
   Genes: CPT1A or CPT1C or CPT1B Closed in the default model.

110. Transport of Adipoyl Carnitine into Cytosol (MAR04728)
   Adipoyl Carnitine [peroxisome] <-> Adipoyl Carnitine [cytosol]
   Genes: SLC25A20
   Evidence: PMID 18264800

111. Transport of Adipoyl Carnitine into the Extra Cellular Fluid (MAR04747)
   Adipoyl Carnitine [cytosol] -> Adipoyl Carnitine [extracellular]
   Evidence: PMID 19720082 Closed in the default model.

112. Production of Suberylcarnitine (MAR04759)
   L-carnitine + Suberyl Coenzyme A -> CoA + Suberyl Carnitine  (cytosol)
   Genes: CPT1A or CPT1C or CPT1B Closed in the default model.

113. Transport of Suberyl Carnitine into the Extra Cellular Space (MAR04761)
   Suberyl Carnitine [cytosol] -> Suberyl Carnitine [extracellular]
   Evidence: PMID 6959231 Closed in the default model.

114. Transport of Suberyl Carnitine into Cytosol (MAR06825)
   Suberyl Carnitine [peroxisome] <-> Suberyl Carnitine [cytosol]
   Genes: SLC25A20
   Evidence: PMID 18264800

115. Formation of Dodecanedioyl Carnitine (MAR05104)
   L-carnitine + Dodecanedioyl Coenzyme A -> CoA + Dodecanedioyl Carnitine  (cytosol)
   Genes: CPT1A or CPT1C or CPT1B
   Evidence: PMID 16146704 Closed in the default model.

116. Excretion of Dodecanedioyl Carnitine (MAR04517)
   Dodecanedioyl Carnitine [cytosol] -> Dodecanedioyl Carnitine [extracellular]
   Evidence: PMID 16146704 Closed in the default model.

117. Transport of Dodecanedioyl Carnitine into Cytosol (MAR05103)
   Dodecanedioyl Carnitine [peroxisome] <-> Dodecanedioyl Carnitine [cytosol]
   Genes: SLC25A20
   Evidence: PMID 18264800

118. Malonylcoa->Malonylcarnitine (MAR05434)
   L-carnitine + malonyl-CoA -> CoA + Malonyl Carnitine  (cytosol)
   Genes: CPT1A or CPT1C or CPT1B
   Evidence: PMID 12651823, 18192268 Closed in the default model.

119. Transport of Malonyl Carnitine into Extra Cellular Space (MAR04653)
   Malonyl Carnitine [cytosol] -> Malonyl Carnitine [extracellular]
   Evidence: PMID 19720082 Closed in the default model.

120. Succ->C4Dcc (MAR05456)
   L-carnitine + succinyl-CoA <-> CoA + Succinyl Carnitine  (cytosol)
   Genes: CPT1A or CPT1C or CPT1B
   Evidence: PMID 15060085

121. Transport of Succinyl Carnitine into Cytosol (MAR04661)
   Succinyl Carnitine [peroxisome] <-> Succinyl Carnitine [cytosol]
   Genes: SLC25A20
   Evidence: PMID 18264800

122. Transport of Succinyl Carnitine into the Extra Cellular Space (MAR04669)
   Succinyl Carnitine [cytosol] -> Succinyl Carnitine [extracellular]
   Evidence: PMID 9266369 Closed in the default model.

123. Production of Glutaryl Carnitine (MAR05991)
   H+ + L-carnitine + glutaryl-CoA <-> CoA + Glutaryl Carnitine  (cytosol)
   Genes: CPT1A or CPT1C or CPT1B
   Evidence: PMID 16602100

124. Transport of Glutaryl Carnitine into the Extra Cellular Fluid (MAR04713)
   Glutaryl Carnitine [cytosol] -> Glutaryl Carnitine [extracellular]
   Evidence: PMID 19720082 Closed in the default model.

125. (3-Hydroxyisovalerylcoa->3-Hydroxyisovalerylcarnitine) (MAR06278)
   L-carnitine + 3-Hydroxyisovaleryl Coenzyme A <-> CoA + 3-Hydroxy-Isovaleryl Carnitine  (cytosol)
   Genes: CPT1A or CPT1C or CPT1B
   Evidence: PMID 8582058

126. Transport of 3-Hydroxy-Isovaleryl Carnitine into Extra Cellular Space (MAR06504)
   3-Hydroxy-Isovaleryl Carnitine [cytosol] -> 3-Hydroxy-Isovaleryl Carnitine [extracellular]
   Evidence: PMID 19720082 Closed in the default model.

127. Transport of 11-Octadecenoyl Carnitine into the Mitochondrial Matrix (MAR06598)
   L-carnitine + 11-Octadecenoyl Coenzyme A <-> CoA + 11-Octadecenoyl Carnitine  (cytosol)
   Genes: CPT1A or CPT1C or CPT1B

128. Transport of 11-Octadecenoyl Carnitine into the Mitochondrial Matrix (MAR06599)
   11-Octadecenoyl Carnitine [cytosol] <-> 11-Octadecenoyl Carnitine [mitochondria]
   Genes: SLC25A20

129. Beta Oxidation Fatty Acid (MAR00784), EC 4.2.1.74
   5 CoA + 4 FAD + 5 H2O + 5 NAD+ + oleoyl-CoA -> 5 acetyl-CoA + 4 FADH2 + 5 H+ + 5 NADH + octanoyl-CoA  (mitochondria)
   Genes: ACADM or ACADS

130. Fatty-Acid- Coenzyme A Ligase (MAR00740), EC 6.2.1.3
   ATP + CoA + Phytanate <-> AMP + phytanoyl-CoA + PPi  (cytosol)
   Genes: SLC27A2

131. Fatty-Acid- Coenzyme A Ligase (Butanoate), Mitochondrial (MAR00742), EC 6.2.1.2
   ATP + CoA + butyrate -> AMP + butyryl-CoA + PPi  (mitochondria)
   Genes: ACSM1
   Evidence: PMID 11470804, 3297476

132. Beta Oxidation of Long Chain Fatty Acid (Odd Chain) (MAR00774), EC 1.3.99.3
   7 CoA + 7 FAD + 7 H2O + heptadecanoyl-CoA + 7 NAD+ -> 7 acetyl-CoA + 7 FADH2 + 7 H+ + 7 NADH + propanoyl-CoA  (mitochondria)
   Genes: ACADM
   Evidence: PMID 2565344 Closed in the default model.

133. Beta Oxidation of Fatty Acid (MAR00785), EC 4.2.1.74
   5 CoA + 3 FAD + 5 H2O + linoleoyl-CoA + 5 NAD+ -> 5 acetyl-CoA + 3 FADH2 + 5 H+ + 5 NADH + octanoyl-CoA  (mitochondria)
   Genes: ACADM or ACADS

134. Beta Oxidation of Fatty Acid (MAR00788), EC 4.2.1.74
   (6Z,9Z)-octadecadienoyl-CoA + 5 CoA + 3 FAD + 5 H2O + 5 NAD+ -> 5 acetyl-CoA + 3 FADH2 + 5 H+ + 5 NADH + octanoyl-CoA  (mitochondria)
   Genes: ACADM or ACADS

135. Beta Oxidation of Long Chain Fatty Acid (MAR00869), EC 4.2.1.74
   CoA + eicosanoyl-CoA + FAD + H2O + NAD+ -> acetyl-CoA + FADH2 + H+ + NADH + stearoyl-CoA  (mitochondria)
   Genes: ACADM or ACADS

136. Beta Oxidation of Long Chain Fatty Acid (MAR00776), EC 1.3.99.3
   CoA + FAD + H2O + NAD+ + stearoyl-CoA -> acetyl-CoA + FADH2 + H+ + NADH + palmitoyl-CoA  (mitochondria)
   Genes: ACADM or ACADS
   Evidence: PMID 2565344, 3035565

137. Beta Oxidation of Long Chain Fatty Acid (MAR00756), EC 1.3.99.3
   7 CoA + 7 FAD + 7 H2O + 7 NAD+ + palmitoyl-CoA -> 8 acetyl-CoA + 7 FADH2 + 7 H+ + 7 NADH  (mitochondria)
   Genes: ACADM or ACADS
   Evidence: PMID 2565344, 3035565

138. Beta Oxidation of Long Chain Fatty Acid (MAR00757), EC 4.2.1.74
   4 CoA + 4 FAD + 4 H2O + 4 NAD+ + palmitoyl-CoA -> 4 acetyl-CoA + 4 FADH2 + 4 H+ + 4 NADH + octanoyl-CoA  (mitochondria)
   Genes: ACADM or ACADS

139. Trans-Hexadec-2-Enoyl Coenzyme A Reductase (MAR02028), EC 1.3.1.38
   NADP+ + palmitoyl-CoA -> (2E)-hexadecenoyl-CoA + H+ + NADPH  (mitochondria)
   Genes: PECR or MECR
   Evidence: PMID 12654921 Closed in the default model.

140. Palmitoyl Coenzyme A:Oxygen 2-Oxidoreductase (MAR02035), EC 1.3.99.3
   palmitoyl-CoA + ubiquinone -> (2E)-hexadecenoyl-CoA + ubiquinol  (mitochondria)
   Genes: ACADVL or ACOX3 or ACADL or ACADM or ACOX1
   Evidence: PMID 17603022, 1774065, 3597357, 6240978, 7876265

141. Fatty Acid Beta Oxidation (C16->C14), Mitochondrial (MAR05325)
   CoA + FAD + H2O + NAD+ + palmitoyl-CoA -> acetyl-CoA + FADH2 + H+ + myristoyl-CoA + NADH  (mitochondria)
   Genes: ACADVL and HADHA and HADHB
   Evidence: PMID 20195903, 20490924, 17143551

142. Beta Oxidation of Long Chain Fatty Acid (MAR00752), EC 1.3.99.3
   6 CoA + 6 FAD + 6 H2O + myristoyl-CoA + 6 NAD+ -> 7 acetyl-CoA + 6 FADH2 + 6 H+ + 6 NADH  (mitochondria)
   Genes: ACADM or ACADS
   Evidence: PMID 2565344

143. Trans-Tetradec-2-Enoyl Coenzyme A Reductase (MAR02183), EC 1.3.1.38
   myristoyl-CoA + NADP+ -> (2E)-tetradecenoyl-CoA + H+ + NADPH  (mitochondria)
   Genes: PECR or MECR
   Evidence: PMID 12654921 Closed in the default model.

144. Acyl-CoA Oxidase (MAR02370), EC 1.3.3.6
   myristoyl-CoA + ubiquinone -> (2E)-tetradecenoyl-CoA + ubiquinol  (mitochondria)
   Genes: ACOX3 or ACOX1
   Evidence: PMID 17603022, 1774065, 3597357, 6240978, 7876265

145. Fatty Acid Beta Oxidation (C14->C12), Mitochondrial (MAR05179)
   CoA + FAD + H2O + myristoyl-CoA + NAD+ -> acetyl-CoA + FADH2 + H+ + lauroyl-CoA + NADH  (mitochondria)
   Genes: ACADVL and HADHA and HADHB
   Evidence: PMID 20195903, 20490924, 17143551

146. Trans-Dodec-2-Enoyl Coenzyme A Reductase (MAR02149), EC 1.3.1.38
   lauroyl-CoA + NADP+ -> (2E)-dodecenoyl-CoA + H+ + NADPH  (mitochondria)
   Genes: PECR or MECR
   Evidence: PMID 12654921 Closed in the default model.

147. Acyl-CoA Oxidase (MAR02367), EC 1.3.3.6
   lauroyl-CoA + ubiquinone -> (2E)-dodecenoyl-CoA + ubiquinol  (mitochondria)
   Genes: ACOX3 or ACOX1
   Evidence: PMID 17603022, 1774065, 3597357, 6240978, 7876265

148. Fatty Acid Beta Oxidation (C12->C10), Mitochondrial (MAR05095)
   CoA + FAD + H2O + lauroyl-CoA + NAD+ -> acetyl-CoA + decanoyl-CoA + FADH2 + H+ + NADH  (mitochondria)
   Genes: ACADM and ECHS1 and HADH and ACAA2
   Evidence: PMID 20195903, 20490924, 17143551 Closed in the default model.

149. Trans-Dec-2-Enoyl Coenzyme A Reductase (MAR02187), EC 1.3.1.38
   decanoyl-CoA + NADP+ -> (2E)-decenoyl-CoA + H+ + NADPH  (mitochondria)
   Genes: PECR or MECR
   Evidence: PMID 12654921 Closed in the default model.

150. Fatty Acid Beta Oxidation (C10:1->C8), Mitochondrial (MAR04967)
   (2E)-decenoyl-CoA + CoA + H2O + NAD+ -> acetyl-CoA + H+ + NADH + octanoyl-CoA  (mitochondria)
   Genes: ECHS1 and HADH and ACAA2
   Evidence: PMID 20195903, 20490924, 17143551

151. Acyl-CoA Oxidase (MAR02373), EC 1.3.3.6
   decanoyl-CoA + ubiquinone -> (2E)-decenoyl-CoA + ubiquinol  (mitochondria)
   Genes: ACOX3 or ACOX1
   Evidence: PMID 17603022, 1774065, 3597357, 6240978, 7876265

152. Fatty Acid Beta Oxidation (C10->Ohc10), Mitochondrial (MAR05019)
   decanoyl-CoA + FAD + H2O -> (S)-hydroxydecanoyl-CoA + FADH2  (mitochondria)
   Genes: ACADM and ECHS1
   Evidence: PMID 1730577, 1912723, 7318031 Closed in the default model.

153. Transport of (S)-3-Hydroxydecanoyl Coenzyme A from Mitochondria into the Cytosol (MAR06487)
   (S)-hydroxydecanoyl-CoA [mitochondria] <-> (S)-hydroxydecanoyl-CoA [cytosol]
   Genes: DBI
   Evidence: PMID 20511713, 11859412, 16908521, 8001684

154. Fatty Acid Beta Oxidation (C10->C8), Mitochondrial (MAR05024)
   CoA + decanoyl-CoA + FAD + H2O + NAD+ -> acetyl-CoA + FADH2 + H+ + NADH + octanoyl-CoA  (mitochondria)
   Genes: ACADM and ECHS1 and HADH and ACAA2
   Evidence: PMID 20195903, 20490924, 17143551 Closed in the default model.

155. Fatty Acid Beta Oxidation (C12->Ohc12), Mitochondrial (MAR05098)
   FAD + H2O + lauroyl-CoA -> (S)-3-hydroxydodecanoyl-CoA + FADH2  (mitochondria)
   Genes: ACADM and ECHS1
   Evidence: PMID 1730577 Closed in the default model.

156. Transport of (S)-3-Hydroxydodecanoyl Coenzyme A from Mitochondria into the Cytosol (MAR06489)
   (S)-3-hydroxydodecanoyl-CoA [mitochondria] <-> (S)-3-hydroxydodecanoyl-CoA [cytosol]
   Genes: DBI
   Evidence: PMID 20511713, 11859412, 16908521, 8001684

157. Fatty Acid Beta Oxidation (C14->C14Oh), Mitochondrial (MAR05181)
   FAD + H2O + myristoyl-CoA -> (S)-3-hydroxytetradecanoyl-CoA + FADH2  (mitochondria)
   Genes: ACADVL and HADHA
   Evidence: PMID 11427448

158. Transport of (S)-3-Hydroxytetradecanoyl Coenzyme A from Mitochondria into the Cytosol (MAR06586)
   (S)-3-hydroxytetradecanoyl-CoA [mitochondria] <-> (S)-3-hydroxytetradecanoyl-CoA [cytosol]
   Genes: DBI
   Evidence: PMID 20511713, 11859412, 16908521, 8001684